A KEGG organism pathway
Organism: Enterobacter cloacae subsp. cloacae ATCC 13047 (Prokaryotes > Bacteria > Enterobacteria > Enterobacter)
The steps and any description are KEGG's general ones. This genome's genes are matched to them by orthology.

Reactions
- di-trans,poly-cis-Undecaprenyl diphosphate => di-trans,poly-cis-Undecaprenyl phosphate. di-trans,poly-cis-Undecaprenyl diphosphate + H2O <=> di-trans,poly-cis-Undecaprenyl phosphate + Orthophosphate (R05627, EC 3.6.1.27). Catalysed by undecaprenyl-diphosphatase: ECL_04383; undecaprenyl-diphosphatase: ECL_02877.
- UDP-N-acetyl-D-glucosamine + di-trans,poly-cis-Undecaprenyl phosphate => N-Acetyl-alpha-D-glucosaminyl-diphospho-ditrans,octacis-undecaprenol. UDP-N-acetyl-D-glucosamine + di-trans,poly-cis-Undecaprenyl phosphate <=> N-Acetyl-alpha-D-glucosaminyl-diphospho-ditrans,octacis-undecaprenol + UMP (R12859, EC 2.7.8.33). Catalysed by UDP-GlcNAc:undecaprenyl-phosphate/decaprenyl-phosphate GlcNAc-1-phosphate transferase: ECL_05001.

This pathway is Teichoic acid biosynthesis - Enterobacter cloacae subsp. cloacae ATCC 13047.
KEGG pathway enc00552
Class: Metabolism > Glycan biosynthesis and metabolism
